AGORA2 Campylobacter coli 1957: Vitamin B6 metabolism
Organism: Campylobacter coli 1957
13 reactions and 12 genes.

1. Erythrose 4-phosphate dehydrogenase, EC 1.2.1.72
   D-Erythrose 4-phosphate + H2O + NAD+ <-> 4-Phospho-D-erythronate + 2 H+ + NADH  (cytosol)
   Genes: 887297.3.897.peg

2. Erythronate 4-phosphate (4per) dehydrogenase, EC 1.1.1.290
   4-Phospho-D-erythronate + NAD+ <-> H+ + NADH + 2-Oxo-3-hydroxy-4-phosphobutanoate  (cytosol)
   Genes: 887297.3.624_4.peg

3. O-Phospho-4-hydroxy-L-threonine:2-oxoglutarate aminotransferase, EC 2.6.1.52
   L-glutamate + 2-Oxo-3-hydroxy-4-phosphobutanoate <-> 2-Oxoglutarate + O-Phospho-4-hydroxy-L-threonine  (cytosol)
   Genes: 887297.3.510.peg

4. 4-Hydroxy-L-threonine synthase, EC 4.2.3.1
   H2O + O-Phospho-4-hydroxy-L-threonine -> 4-Hydroxy-L-threonine + phosphate  (cytosol)
   Genes: WP_002810524.1 or CCO65_RS07460

5. NAD-dependent threonine 4-phosphate dehydrogenase, EC 1.1.1.262
   NAD+ + O-Phospho-4-hydroxy-L-threonine <-> 2-Amino-3-oxo-4-phosphonooxybutyrate + H+ + NADH  (cytosol)
   Genes: 887297.3.1377_6.peg

6. 4-hydroxythreonine-4-phosphate dehydrogenase, EC 1.1.1.262
   2-Amino-3-oxo-4-phosphonooxybutyrate + H+ -> 3-Amino-2-oxopropyl phosphate + CO2  (cytosol)
   Genes: CCO65_RS02275 or WP_002807146.1

7. pyridoxine 5-phosphate synthase, EC 2.6.99.2
   3-Amino-2-oxopropyl phosphate + 1-deoxy-D-xylulose 5-phosphate -> 2 H2O + H+ + Pyridoxine 5-phosphate + phosphate  (cytosol)
   Genes: 887297.3.1378.peg

8. pyridoxine 5-phosphate oxidase (anaerboic, EC 1.4.3.5
   NAD+ + Pyridoxine 5-phosphate -> H+ + NADH + Pyridoxal 5-phosphate  (cytosol)

9. 4-(phosphonooxy)threonine:NAD oxidoreductase
   NAD+ + O-Phospho-4-hydroxy-L-threonine <-> 3-Amino-2-oxopropyl phosphate + CO2 + NADH  (cytosol)
   Genes: CCO65_RS02275 or WP_002807146.1

10. Pyridoxamine Kinase, EC 2.7.1.35
   ATP + Pyridoxamine -> ADP + H+ + Pyridoxamine 5-phosphate  (cytosol)
   Genes: WP_002806289.1 or CCO65_RS06240

11. Pyridoxamine 5-Phosphate Oxidase, EC 1.4.3.5
   H2O + O2 + Pyridoxamine 5-phosphate -> Hydrogen peroxide + Ammonium + Pyridoxal 5-phosphate  (cytosol)
   Genes: WP_002811577.1

12. Pyridoxal Kinase, EC 2.7.1.35
   ATP + Pyridoxal -> ADP + H+ + Pyridoxal 5-phosphate  (cytosol)
   Genes: WP_002806289.1 or CCO65_RS06240

13. Pyridoxine Kinase, EC 2.7.1.35
   ATP + Pyridoxine -> ADP + H+ + Pyridoxine 5-phosphate  (cytosol)
   Genes: CCO65_RS06240 or WP_002806289.1

Genes: WP_002810524.1, CCO65_RS07460, CCO65_RS02275, WP_002807146.1, 887297.3.897.peg, 887297.3.510.peg, 887297.3.1378.peg, 887297.3.624_4.peg, 887297.3.1377_6.peg, WP_002811577.1, WP_002806289.1, CCO65_RS06240